NP_bin_1_pep (JianfengLiu1/Biohydrogen_GEMs_iMeta): Cysteine Metabolism
Organism: an organism or community that the file does not name
9 reactions and 7 genes.
The model file names no subsystems; reactions are grouped by the subsystem or pathway that their identifiers have in BiGG, VMH, KEGG or MetaCyc, so a group may be only a fragment of its pathway.

1. 3-sulfino-alanine transaminase (irreversible), EC 2.6.1.1
   3-Sulfino-L-alanine + 2-Oxoglutarate + H+ <-> 3-Sulfinopyruvate + L-Glutamate  (cytosol)
   Genes: NP_bin_1_GM001278

2. Alanyl aminopeptidase (cys-gly), EC 3.4.11.1, 3.4.11.2, 3.4.11.23, 3.4.13.-, 3.4.13.18
   Cys Gly + H2O -> L-Cysteine + Glycine  (cytosol)
   Genes: NP_bin_1_GM000495 or NP_bin_1_GM000876 or NP_bin_1_GM001293

3. Cysteine Desulfhydrase, EC 4.4.1.1, 4.4.1.28, 4.4.1.8
   L-Cysteine + H2O -> Hydrogen sulfide + Ammonium + Pyruvate  (cytosol)
   Genes: NP_bin_1_GM001415

4. Cysteine synthase, EC 2.5.1.47, 2.5.1.65
   O-Acetyl-L-serine + Hydrogen sulfide -> Acetate + L-Cysteine + H+  (cytosol)
   Genes: NP_bin_1_GM000529

5. Cysteine transaminase, EC 2.6.1.1, 2.6.1.3
   2-Oxoglutarate + L-Cysteine -> L-Glutamate + Mercaptopyruvate  (cytosol)
   Genes: NP_bin_1_GM001278

6. Cysteine synthase, EC 2.5.1.47, 2.5.1.65
   O-Acetyl-L-serine + Hydrogen sulfide -> Acetate + L-Cysteine + H+  (cytosol)
   Genes: NP_bin_1_GM000529

7. ASPA2
   3-Sulfino-L-alanine + 2-Oxoglutarate + H+ -> 3-Sulfinopyruvate + L-Glutamate  (cytosol)

8. Serine O-acetyltransferase, EC 2.3.1.30
   Acetyl-CoA + L-Serine <-> O-Acetyl-L-serine + Coenzyme A  (cytosol)
   Genes: NP_bin_1_GM000530

9. Cysteine synthase  Thiosulfate, EC 2.5.1.47, 2.5.1.49, 4.2.99.8
   O-Acetyl-L-serine + Reduced thioredoxin + Thiosulfate -> Acetate + L-Cysteine + H+ + Sulfite + Oxidized thioredoxin  (cytosol)
   Genes: NP_bin_1_GM000529